SRR9205684.asm1 (Gibbons-Lab/2021_microbiome_course_data): Pyruvate metabolism
Organism: an organism or community that the file does not name
16 reactions and 24 genes.
The model file names no subsystems; reactions are grouped by the subsystem or pathway that their identifiers have in BiGG, VMH, KEGG or MetaCyc, so a group may be only a fragment of its pathway.

reaction | equation | compartment | EC | gene rule | PMID
AADb | Acetate + ATP <=> Acetyl-adenylate + Diphosphate | cytosol | - | k141_66_153 | -
AADa | Acetyl-adenylate + CoA <=> Acetyl-CoA + AMP | cytosol | - | k141_66_153 | -
ACALD: Acetaldehyde dehydrogenase (acetylating) | Acetaldehyde + CoA + NAD+ <=> Acetyl-CoA + H+ + NADH | cytosol | 1.2.1.10 | k141_100_99 or k141_66_104 or k141_92_96 | -
PTAr: Phosphotransacetylase | Acetyl-CoA + Phosphate <=> Acetyl phosphate + CoA | cytosol | 2.3.1.8 | k141_46_25 or k141_66_206 | -
ACKr: Acetate kinase | Acetate + ATP <=> Acetyl phosphate + ADP | cytosol | 2.7.2.1, 2.7.2.15 | k141_66_205 or k141_84_7 | -
SUCOAACTr: Succinyl-CoA:acetate CoA transferase | Acetate + Succinyl-CoA <=> Acetyl-CoA + Succinate | cytosol | 2.8.3.18 | k141_111_62 | -
ACS: Acetyl-CoA synthetase | Acetate + ATP + CoA => Acetyl-CoA + AMP + Diphosphate | cytosol | 6.2.1.1 | k141_138_7 or k141_66_153 | -
ALCD22_L: Alcohol dehydrogenase (L-lactaldehyde) | L-Lactaldehyde + NAD+ <=> H+ + Methylglyoxal + NADH | cytosol | 1.1.1.21, 1.1.1.6, 1.1.1.78 | k141_47_191 or k141_96_48 | -
ALCD2x: Alcohol dehydrogenase (ethanol) | Ethanol + NAD+ <=> Acetaldehyde + H+ + NADH | cytosol | 1.1.1.1, 1.1.1.71 | k141_100_99 or k141_47_191 or k141_66_104 or k141_92_96 | -
ALR3: Aldose reductase (acetol) | Acetol cytosol + H+ + NADPH => (S)-Propane-1,2-diol + NADP+ | cytosol | - | k141_138_145 or k141_138_147 | -
LDH_D: D-lactate dehydrogenase | D-Lactate + NAD+ <=> H+ + NADH + Pyruvate | cytosol | 1.1.1.28 | k141_100_40 or k141_92_136 | -
PFL: Pyruvate formate lyase | CoA + Pyruvate => Acetyl-CoA + Formate | cytosol | 2.3.1.54 | k141_47_153 or (k141_47_153 and k141_47_154) | -
PFOR: Pyruvate flavodoxin oxidoreductase | CoA + Flavodoxin (oxidized) - obsolete + H+ + Pyruvate => Acetyl-CoA + CO2 + Flavodoxin (reduced) - obsolete | cytosol | 1.2.7.-, 1.2.7.1 | k141_140_94 or (k141_136_70 and k141_140_94) | -
NAabcO: Sodium transport out via ABC system | ATP [cytosol] + H2O [cytosol] + Sodium [cytosol] => ADP [cytosol] + H+ [cytosol] + Sodium [extracellular space] + Phosphate [cytosol] | several | 3.6.3.15, 3.6.3.7 | k141_1_14 or (k141_1_137 and k141_1_138) | -
OAADC: Oxaloacetate decarboxylase | H+ + Oxaloacetate => CO2 + Pyruvate | cytosol | 1.1.1.38, 1.1.1.40, 4.1.1.3 | k141_140_50 or k141_46_25 | -
OAADCS: Oxaloacetate decarboxylase sodium pump | H+ [cytosol] + 2 Sodium [cytosol] + Oxaloacetate [cytosol] => CO2 [cytosol] + 2 Sodium [periplasm] + Pyruvate [cytosol] | several | - | k141_140_50 | -

Genes: k141_66_153, k141_100_99, k141_66_104, k141_92_96, k141_66_205, k141_84_7, k141_138_7, k141_47_191, k141_96_48, k141_138_145, k141_138_147, k141_100_40, k141_92_136, k141_1_14, k141_1_137, k141_1_138, k141_140_50, k141_46_25, k141_47_153, k141_47_154, k141_140_94, k141_136_70, k141_66_206, k141_111_62